Organism: Rattus norvegicus
Category: Metabolic

## Summary
A triglyceride (TG, triacylglycerol, TAG, or triacylglyceride) is an ester derived from glycerol and three fatty acids. Triglycerides are the main constituents of body fat in humans and other animals, as well as vegetable fat. They are also present in the blood to enable the bidirectional transference of adipose fat and blood glucose from the liver, and are a major component of human skin oils (Wikipedia). De novo biosynthesis of triglycerides is also known as the phosphatidic acid pathway, and it is mainly associated with the liver and adipose tissue. All membrane-localized enzymes are coloured dark green in the image. First, dihydroxyacetone phosphate (or glycerone phosphate) from glycolysis is used by the cytosolic enzyme glycerol-3-phosphate dehydrogenase [NAD(+)] to synthesize sn-glycerol 3-phosphate. Second, the mitochondrial outer membrane enzyme glycerol-3-phosphate acyltransferase esterifies an acyl-group to the sn-1 position of sn-glycerol 3-phosphate to form 1-acyl-sn-glycerol 3-phosphate (lysophosphatidic acid or LPA). The next three steps are localized to the endoplasmic reticulum membrane. The enzyme 1-acyl-sn-glycerol-3-phosphate acyltransferase converts LPA into phosphatidic acid (1,2-diacyl-sn-glycerol 3-phosphate) by esterifying an acyl-group to the sn-2 position of the glycerol backbone. Next, magnesium-dependent phosphatidate phosphatase catalyzes the conversion of phosphatidic acid into diacylglycerol. Last, the enzyme diacylglycerol O-acyltransferase synthesizes triacylglycerol from diacylglycerol and a fatty acyl-CoA.

## Proteins
Glycerol-3-phosphate dehydrogenase [NAD(+)] (Gpd1l, D3ZAP9); Glycerol-3-phosphate acyltransferase 2, mitochondrial (Gpat2, D3ZI76); 1-acylglycerol-3-phosphate O-acyltransferase 1; Lipin 2; Diacylglycerol O-acyltransferase 1 (Dgat1, Q9ERM3)

## Metabolites
Clupanodonoyl-CoA; Coenzyme A; DG(18:3(9Z,12Z,15Z)/22:5(7Z,10Z,13Z,16Z,19Z)/0:0); Dihydroxyacetone phosphate; Glycerol 3-phosphate; Hydrogen Ion; LPA(18:3(9Z,12Z,15Z)/0:0); NAD; NADH; PA(18:3(9Z,12Z,15Z)/22:5(7Z,10Z,13Z,16Z,19Z)); Phosphate; TG(18:3(9Z,12Z,15Z)/22:5(7Z,10Z,13Z,16Z,19Z)/22:5(7Z,10Z,13Z,16Z,19Z)); Water; alpha-Linolenoyl-CoA

## Reactions
1. NADH + Dihydroxyacetone phosphate + Hydrogen Ion => NAD + Glycerol 3-phosphate; catalysed by Glycerol-3-phosphate dehydrogenase [NAD(+)], cytoplasmic (Gpd1l)
2. alpha-Linolenoyl-CoA + Glycerol 3-phosphate => Coenzyme A + LPA(18:3(9Z,12Z,15Z)/0:0); catalysed by Glycerol-3-phosphate acyltransferase 2, mitochondrial (Gpat2)
3. Transport: LPA(18:3(9Z,12Z,15Z)/0:0) [Mitochondrial Outer Membrane] => LPA(18:3(9Z,12Z,15Z)/0:0) [Endoplasmic Reticulum Membrane]
4. Clupanodonoyl-CoA + LPA(18:3(9Z,12Z,15Z)/0:0) => Coenzyme A + PA(18:3(9Z,12Z,15Z)/22:5(7Z,10Z,13Z,16Z,19Z)); catalysed by 1-acylglycerol-3-phosphate O-acyltransferase 1
5. Water + PA(18:3(9Z,12Z,15Z)/22:5(7Z,10Z,13Z,16Z,19Z)) => DG(18:3(9Z,12Z,15Z)/22:5(7Z,10Z,13Z,16Z,19Z)/0:0) + Phosphate; catalysed by Lipin 2
6. Clupanodonoyl-CoA + DG(18:3(9Z,12Z,15Z)/22:5(7Z,10Z,13Z,16Z,19Z)/0:0) => Coenzyme A + TG(18:3(9Z,12Z,15Z)/22:5(7Z,10Z,13Z,16Z,19Z)/22:5(7Z,10Z,13Z,16Z,19Z)); catalysed by Diacylglycerol O-acyltransferase (Dgat1)

## Linked pathways
Glycolysis via Dihydroxyacetone phosphate

Pathway: De Novo Triacylglycerol Biosynthesis TG(18:3(9Z,12Z,15Z)/22:5(7Z,10Z,13Z,16Z,19Z)/22:5(7Z,10Z,13Z,16Z,19Z)) (SMP0091275, PW092295)